Transport, extracellular in an organism or community that the file does not name
Subsystem of R_hominis (behzadk/ParaGEM), a genome-scale metabolic model of an organism or community that the file does not name. It holds 29 reactions and 13 genes.
The model file names no subsystems; reactions are grouped by the subsystem or pathway that their identifiers have in BiGG, VMH, KEGG or MetaCyc, so a group may be only a fragment of its pathway.

reaction | equation | compartment | EC | gene rule | PMID
4 aminobutyrate reversible transport in via proton symport | 4-Aminobutanoate [extracellular space] + H+ [extracellular space] <=> 4-Aminobutanoate [cytosol] + H+ [cytosol] | several | - | - | -
Acetoacetate transport via proton symport | Acetoacetate [extracellular space] + H+ [extracellular space] <=> Acetoacetate [cytosol] + H+ [cytosol] | several | - | - | -
Acetaldehyde reversible transport | Acetaldehyde [extracellular space] <=> Acetaldehyde [cytosol] | several | - | none (spontaneous) | -
L alanine reversible transport via proton symport | L-Alanine [extracellular space] + H+ [extracellular space] <=> L-Alanine [cytosol] + H+ [cytosol] | several | - | AEN96060_1 | -
Alanine-Sodium symporter | L-Alanine [extracellular space] + Sodium [extracellular space] => L-Alanine [cytosol] + Sodium [cytosol] | several | - | AEN96060_1 or AEN96823_1 | -
L arganine reversible transport via proton symport | L-Arginine [extracellular space] + H+ [extracellular space] => L-Arginine [cytosol] + H+ [cytosol] | several | - | - | -
Benzoate transport (diffusion) | Benzoate [extracellular space] <=> Benzoate [cytosol] | several | - | none (spontaneous) | -
Lysine/Cadaverine antiporter | 1,5-Diaminopentane [cytosol] + H+ [extracellular space] + L-Lysine [extracellular space] => H+ [cytosol] + L-Lysine [cytosol] + 1,5-Diaminopentane [extracellular space] | several | - | - | -
Choline transport via proton symport | Choline [extracellular space] + H+ [extracellular space] <=> Choline [cytosol] + H+ [cytosol] | several | - | - | -
CO2 transporter via diffusion | CO2 [extracellular space] <=> CO2 [cytosol] | several | - | none (spontaneous) | -
Glyceraldehyde facilitated diffusion | D-Glyceraldehyde [extracellular space] <=> D-Glyceraldehyde [cytosol] | several | - | AEN95386_1 | -
Glycolate transport via proton symport, reversible | Glycolate [extracellular space] + H+ [extracellular space] <=> Glycolate [cytosol] + H+ [cytosol] | several | - | - | -
Glycerol transport via channel | Glycerol [cytosol] <=> Glycerol [extracellular space] | several | - | AEN95386_1 | -
Glycine reversible transport via proton symport | Glycine [extracellular space] + H+ [extracellular space] <=> Glycine [cytosol] + H+ [cytosol] | several | - | AEN96060_1 | -
Guanine reversible transport via proton symport | Guanine [extracellular space] + H+ [extracellular space] => Guanine [cytosol] + H+ [cytosol] | several | - | AEN97074_1 | -
H2O transport via diffusion | H2O [extracellular space] <=> H2O [cytosol] | several | - | none (spontaneous) | -
H2St | Hydrogen sulfide [extracellular space] <=> Hydrogen sulfide [cytosol] | several | - | none (spontaneous) | -
Hypoxanthine reversible transport via proton symport | H+ [extracellular space] + Hypoxanthine [extracellular space] => H+ [cytosol] + Hypoxanthine [cytosol] | several | - | AEN97074_1 | -
L-idonate transport via proton symport, reversible | H+ [extracellular space] + L-Idonate [extracellular space] <=> H+ [cytosol] + L-Idonate [cytosol] | several | 3.6.3 | - | -
Potassium reversible transport  via proton symport | H+ [extracellular space] + Potassium [extracellular space] => H+ [cytosol] + Potassium [cytosol] | several | - | AEN95986_1 or AEN98033_1 | -
Maltotetraose transport via ABC system | ATP [cytosol] + H2O [cytosol] + Maltotetraose [extracellular space] => ADP [cytosol] + H+ [cytosol] + Maltotetraose [cytosol] + Phosphate [cytosol] | several | 3.6.3 | AEN97257_1 and AEN97258_1 and AEN97259_1 | -
Melibiose transport in via symport | H+ [extracellular space] + Melibiose [extracellular space] => H+ [cytosol] + Melibiose [cytosol] | several | - | AEN96403_1 | -
Methanol diffusion | Methanol [extracellular space] <=> Methanol [cytosol] | several | - | - | -
Nicotinamide acid uptake | Nicotinamide [extracellular space] => Nicotinamide [cytosol] | several | - | - | -
Ammonia reversible transport | Ammonium [extracellular space] <=> Ammonium [cytosol] | several | - | AEN95627_1 (can also be spontaneous) | -
Na+/Proline-L symporter | Sodium [extracellular space] + L-Proline [extracellular space] => Sodium [cytosol] + L-Proline [cytosol] | several | - | AEN97007_1 | -
Spermidine transport out via proton antiport | Spermidine [cytosol] + H+ [extracellular space] => H+ [cytosol] + Spermidine [extracellular space] | several | - | - | -
Uracil transport via facilated diffusion | Uracil [extracellular space] <=> Uracil [cytosol] | several | - | AEN95686_1 | -
Urea transport via facilitate diffusion | Urea [extracellular space] <=> Urea [cytosol] | several | - | AEN95386_1 | -

Genes: AEN96060_1, AEN96823_1, AEN95386_1, AEN97074_1, AEN95986_1, AEN98033_1, AEN97257_1, AEN97258_1, AEN97259_1, AEN96403_1, AEN95627_1, AEN97007_1, AEN95686_1